One subsystem of Reference model ecol, a genome-scale metabolic model of Escherichia coli str. K-12 substr. MG1655: 16 reactions and 15 genes.
The model file names no subsystems; reactions are grouped by the subsystem or pathway that their identifiers have in BiGG, VMH, KEGG or MetaCyc, so a group may be only a fragment of its pathway.

1. dihydroxy-acid dehydratase (2,3-dihydroxy-3-methylbutanoate), EC 4.2.1.9
   (R)-2,3-Dihydroxy-3-methylbutanoate -> 3-Methyl-2-oxobutanoate + H2O  (cytoplasm)
   Genes: ilvD

2. 2-isopropylmalate synthase, EC 4.1.3.12
   3-Methyl-2-oxobutanoate + Acetyl-CoA + H2O -> 3-Carboxy-3-hydroxy-4-methylpentanoate + CoA + H+  (cytoplasm)
   Genes: leuA

3. 2-isopropylmalate hydratase, EC 4.2.1.33
   2-Isopropylmaleate + H2O <-> 3-Carboxy-3-hydroxy-4-methylpentanoate  (cytoplasm)
   Genes: leuD and leuC

4. valine transaminase, EC 2.6.1.42
   2-Oxoglutarate + L-Valine <-> 3-Methyl-2-oxobutanoate + L-Glutamate  (cytoplasm)
   Genes: ilvE

5. Valine-pyruvate aminotransferase, EC 2.6.1.66
   3-Methyl-2-oxobutanoate + L-Alanine <-> Pyruvate + L-Valine  (cytoplasm)
   Genes: avtA

6. 2-aceto-2-hydroxybutanoate synthase, EC 2.2.1.6
   2-Oxobutanoate + H+ + Pyruvate -> (S)-2-Aceto-2-hydroxybutanoate + CO2  (cytoplasm)
   Genes: (ilvN and ilvB) or (ilvI and ilvH)

7. ketol-acid reductoisomerase (2-Acetolactate), EC 1.1.1.86
   (S)-2-Aceto-2-hydroxybutanoate + H+ + NADPH <-> (R)-2,3-Dihydroxy-3-methylpentanoate + NADP+  (cytoplasm)
   Genes: ilvC

8. Dihydroxy-acid dehydratase (2,3-dihydroxy-3-methylpentanoate), EC 4.2.1.9
   (R)-2,3-Dihydroxy-3-methylpentanoate -> (S)-3-Methyl-2-oxopentanoate + H2O  (cytoplasm)
   Genes: ilvD

9. isoleucine transaminase, EC 2.6.1.42
   2-Oxoglutarate + L-Isoleucine <-> (S)-3-Methyl-2-oxopentanoate + L-Glutamate  (cytoplasm)
   Genes: ilvE

10. leucine transaminase (irreversible), EC 2.6.1.42
   4-Methyl-2-oxopentanoate + L-Glutamate -> 2-Oxoglutarate + L-Leucine  (cytoplasm)
   Genes: ilvE or tyrB

11. acetolactate synthase, EC 4.1.3.18
   H+ + 2 Pyruvate -> (S)-2-Acetolactate + CO2  (cytoplasm)
   Genes: (ilvN and ilvB) or (ilvI and ilvH)

12. ketol-acid reductoisomerase (2,3-dihydroxy-3-methylbutanoate), EC 1.1.1.86
   (R)-2,3-Dihydroxy-3-methylbutanoate + NADP+ <-> (S)-2-Acetolactate + H+ + NADPH  (cytoplasm)
   Genes: ilvC

13. 3-isopropylmalate dehydrogenase, EC 1.1.1.85
   3-Carboxy-2-hydroxy-4-methylpentanoate + NAD+ -> 3-Carboxy-4-methyl-2-oxopentanoate + H+ + NADH  (cytoplasm)
   Genes: leuB

14. 2-Oxo-4-methyl-3-carboxypentanoate decarboxylation, EC 1.1.1.85
   3-Carboxy-4-methyl-2-oxopentanoate + H+ -> 4-Methyl-2-oxopentanoate + CO2  (cytoplasm)
   Genes: none (spontaneous)

15. 3-isopropylmalate dehydratase, EC 4.2.1.33
   3-Carboxy-2-hydroxy-4-methylpentanoate <-> 2-Isopropylmaleate + H2O  (cytoplasm)
   Genes: leuD and leuC

16. L-threonine deaminase, EC 4.3.1.19
   L-Threonine -> 2-Oxobutanoate + Ammonium  (cytoplasm)
   Genes: tdcB or ilvA

Subsystem: Valine, Leucine, and Isoleucine Metabolism